One subsystem of Phenylobacterium-zucineum (paromita98/RECONSTRUCTION-OF-GENOME-SCALE-METABOLIC-MODEL), a genome-scale metabolic model of Phenylobacterium zucineum: 7 reactions and 4 genes.

1. L-Cysteine hydrogen-sulfide-lyase (deaminating; pyruvate-forming), EC 4.4.1.1, 4.2.1.15
   H2O + L-Cysteine → Pyruvate + H+ + NH3 + H2S  (cytosol)
   Genes: NC_011144_1_1662120_1661029 or NC_011144_1_1838926_1840059 or NC_011144_1_3358402_3359433 or NC_011144_1_67492_68616

2. L-Cystine L-Cysteine-lyase (deaminating), EC 4.4.1.1, 4.2.1.15
   H2O + L-Cystine ⇌ Pyruvate + NH3 + Thiocysteine  (cytosol)
   Genes: NC_011144_1_1662120_1661029 or NC_011144_1_1838926_1840059 or NC_011144_1_3358402_3359433 or NC_011144_1_67492_68616

3. Cystathionine L-homocysteine-lyase (deaminating), EC 4.4.1.13, 4.4.1.6, 4.4.1.8
   H2O + Cystathionine → Pyruvate + NH3 + Homocysteine  (cytosol)
   Genes: NC_011144_1_1662120_1661029 or NC_011144_1_1838926_1840059

4. Selenocystathionine L-homocysteine-lyase (deaminating), EC 4.4.1.13, 4.4.1.6, 4.4.1.8
   H2O + Selenocystathionine → Pyruvate + NH3 + Selenohomocysteine  (cytosol)
   Genes: NC_011144_1_1662120_1661029 or NC_011144_1_1838926_1840059

5. S-Alkyl-L-cysteine alkylthiol-lyase (deaminating), EC 4.4.1.13, 4.4.1.6, 4.4.1.8
   H+ + H2O + S-Alkyl-L-cysteine → Pyruvate + NH3 + Alkyl thiol  (cytosol)
   Genes: NC_011144_1_1662120_1661029 or NC_011144_1_1838926_1840059

6. RS-CH2-CH(NH3+)COO- thiol-lyase (deaminating), EC 4.4.1.13, 4.4.1.6, 4.4.1.8
   H+ + H2O + S-Aryl-L-cysteine → Pyruvate + NH3 + RSH  (cytosol)
   Genes: NC_011144_1_1662120_1661029 or NC_011144_1_1838926_1840059

7. L-cystathionine L-homocysteine-lyase (deaminating; pyruvate-forming), EC 4.4.1.13, 4.4.1.6, 4.4.1.8
   H2O + (2R)-2-azaniumyl-4-{[(2R)-2-azaniumyl-2-carboxylatoethyl]sulfanyl}butanoate → Pyruvate + NH3 + Homocysteine  (cytosol)
   Genes: NC_011144_1_1662120_1661029 or NC_011144_1_1838926_1840059

Subsystem: glucosinolate biosynthesis from homomethionine